One subsystem of CL_bin_12_pep (JianfengLiu1/Biohydrogen_GEMs_iMeta), a genome-scale metabolic model of an organism or community that the file does not name: 4 reactions and 4 genes.
The model file names no subsystems; reactions are grouped by the subsystem or pathway that their identifiers have in BiGG, VMH, KEGG or MetaCyc, so a group may be only a fragment of its pathway.

reaction | equation | compartment | EC | gene rule | PMID
N-acetyl-D-mannosamine kinase | N-Acetyl-D-mannosamine + ATP => N-Acetyl-D-mannosamine 6-phosphate + ADP + H+ | cytosol | - | CL_bin_12_GM000390 | -
Gluconokinase | ATP + D-Gluconate => 6-Phospho-D-gluconate + ADP + H+ | cytosol | - | CL_bin_12_GM000373 | -
Aldose 1-epimerase | Alpha D-glucose <=> D-Glucose | cytosol | 5.1.3.3 | CL_bin_12_GM001593 | -
Ribokinase reversible | ATP + D-Ribose => ADP + Alpha-D-Ribose 5-phosphate + H+ | cytosol | - | CL_bin_12_GM001281 | -

Subsystem: Carbohydrate Metabolism